# Microbial metabolism in diverse environments - Sinomonas puerhi (part 3 of 3)
KEGG pathway spue01120
Organism: Sinomonas puerhi (Prokaryotes > Bacteria > Actinomycetota > Sinomonas)
The steps and any description are KEGG's general ones. This genome's genes are matched to them by orthology.

Further reactions:
2,4,6/3,5-Pentahydroxycyclohexanone <=> 3D-3,5/4-Trihydroxycyclohexane-1,2-dione. 2,4,6/3,5-Pentahydroxycyclohexanone <=> 3D-3,5/4-Trihydroxycyclohexane-1,2-dione + H2O (R02782, EC 4.2.1.44). Catalysed by inosose dehydratase: AB5L97_00335, AB5L97_00405, AB5L97_04845, AB5L97_18930.
3D-3,5/4-Trihydroxycyclohexane-1,2-dione <=> 5-Deoxy-D-glucuronate. 3D-3,5/4-Trihydroxycyclohexane-1,2-dione + H2O <=> 5-Deoxy-D-glucuronate (R08603, EC 3.7.1.22). Catalysed by 3D-(3,5/4)-trihydroxycyclohexane-1,2-dione acylhydrolase (decyclizing): iolD (AB5L97_00300), iolD (AB5L97_04835).
5-Deoxy-D-glucuronate <=> 2-Deoxy-5-keto-D-gluconic acid (R08503, EC 5.3.1.30). Catalysed by 5-deoxy-glucuronate isomerase: iolB (AB5L97_04865).
2-Deoxy-5-keto-D-gluconic acid <=> 2-Deoxy-5-keto-D-gluconic acid 6-phosphate. 2-Deoxy-5-keto-D-gluconic acid + ATP <=> 2-Deoxy-5-keto-D-gluconic acid 6-phosphate + ADP (R05661, EC 2.7.1.92). Catalysed by 5-dehydro-2-deoxygluconokinase: iolC (AB5L97_04825).
4-Methoxybenzoate <=> 4-Hydroxybenzoate. 4-Methoxybenzoate + Reduced acceptor + Oxygen <=> 4-Hydroxybenzoate + Formaldehyde + Acceptor + H2O (R01306, EC 1.14.99.15). Catalysed by 4-methoxybenzoate monooxygenase (O-demethylating): AB5L97_16535.
Benzoyl phosphate <=> Benzoate. Benzoyl phosphate + H2O <=> Benzoate + Orthophosphate (R01421, EC 3.6.1.7). Catalysed by acylphosphatase: AB5L97_02925.
D-Glucuronate <=> D-Fructuronate (R01482, EC 5.3.1.12). Catalysed by glucuronate isomerase: uxaC.
L-Homoserine <=> O-Phospho-L-homoserine. ATP + L-Homoserine <=> ADP + O-Phospho-L-homoserine (R01771, EC 2.7.1.39). Catalysed by homoserine kinase: thrB (AB5L97_11795).
O-Phospho-L-homoserine <=> L-Threonine. O-Phospho-L-homoserine + H2O <=> L-Threonine + Orthophosphate (R01466, EC 4.2.3.1). Catalysed by threonine synthase: thrC (AB5L97_11800).
L-Threonine <=> Glycine. L-Threonine <=> Glycine + Acetaldehyde (R00751, EC 4.1.2.48). Catalysed by threonine aldolase: AB5L97_08710.
L-Homoserine <=> L-Aspartate 4-semialdehyde. L-Homoserine + NAD+ <=> L-Aspartate 4-semialdehyde + NADH + H+ (R01773, EC 1.1.1.3). Catalysed by homoserine dehydrogenase: AB5L97_11805.
L-Homoserine <=> L-Aspartate 4-semialdehyde. L-Homoserine + NADP+ <=> L-Aspartate 4-semialdehyde + NADPH + H+ (R01775, EC 1.1.1.3). Catalysed by homoserine dehydrogenase: AB5L97_11805.
L-Homoserine <=> O-Succinyl-L-homoserine. Succinyl-CoA + L-Homoserine <=> CoA + O-Succinyl-L-homoserine (R01777, EC 2.3.1.46). Catalysed by homoserine O-acetyltransferase/O-succinyltransferase: AB5L97_06945.
L-Rhamnose <=> L-Rhamnulose (R02437, EC 5.3.1.14). Catalysed by L-rhamnose isomerase / sugar isomerase: rhaI (AB5L97_15220).
L-Rhamnulose <=> L-Rhamnulose 1-phosphate. ATP + L-Rhamnulose <=> ADP + L-Rhamnulose 1-phosphate (R03014, EC 2.7.1.5). Catalysed by rhamnulokinase: AB5L97_15210.
(S)-Lactate <=> Pyruvate. (S)-Lactate + NAD+ <=> Pyruvate + NADH + H+ (R00703, EC 1.1.1.27). Catalysed by L-lactate dehydrogenase: AB5L97_15035.
D-Mannonate <=> D-Fructuronate. D-Mannonate + NAD+ <=> D-Fructuronate + NADH + H+ (R02454, EC 1.1.1.57). Catalysed by fructuronate reductase: AB5L97_01965.
(4R,7R)-4-Isopropenyl-7-methyl-2-oxo-oxepanone <=> (3R)-6-Hydroxy-3-isopropenyl-heptanoate. (4R,7R)-4-Isopropenyl-7-methyl-2-oxo-oxepanone + H2O <=> (3R)-6-Hydroxy-3-isopropenyl-heptanoate (R06390, EC 3.1.1.83). Catalysed by epsilon-lactone hydrolase: AB5L97_16920.
Cyclohexanone <=> epsilon-Caprolactone. Cyclohexanone + Oxygen + NADPH + H+ <=> epsilon-Caprolactone + NADP+ + H2O (R02231, EC 1.14.13.22). Catalysed by cyclohexanone monooxygenase: AB5L97_16925.
epsilon-Caprolactone <=> 6-Hydroxyhexanoic acid. epsilon-Caprolactone + H2O <=> 6-Hydroxyhexanoic acid (R03751, EC 3.1.1.83). Catalysed by epsilon-lactone hydrolase: AB5L97_16920.
4-Hydroxyphenylacetate <=> 3,4-Dihydroxyphenylacetate. 4-Hydroxyphenylacetate + Oxygen + NADH + H+ <=> 3,4-Dihydroxyphenylacetate + NAD+ + H2O (R02698, EC 1.14.14.9). Catalysed by 4-hydroxyphenylacetate 3-monooxygenase: AB5L97_17855.
N-Succinyl-LL-2,6-diaminoheptanedioate <=> LL-2,6-Diaminoheptanedioate. N-Succinyl-LL-2,6-diaminoheptanedioate + H2O <=> Succinate + LL-2,6-Diaminoheptanedioate (R02734, EC 3.5.1.18). Catalysed by succinyl-diaminopimelate desuccinylase: dapE (AB5L97_12735).
LL-2,6-Diaminoheptanedioate <=> meso-2,6-Diaminoheptanedioate (R02735, EC 5.1.1.7). Catalysed by diaminopimelate epimerase: dapF (AB5L97_07520).
meso-2,6-Diaminoheptanedioate <=> L-Lysine. meso-2,6-Diaminoheptanedioate <=> L-Lysine + CO2 (R00451, EC 4.1.1.20). Catalysed by diaminopimelate decarboxylase: lysA (AB5L97_11810).
Vanillate <=> 3,4-Dihydroxybenzoate. Vanillate + Tetrahydrofolate <=> 3,4-Dihydroxybenzoate + 5-Methyltetrahydrofolate (R10136, EC 2.1.1.341). Catalysed by vanillate/3-O-methylgallate O-demethylase: AB5L97_05735, AB5L97_05740, AB5L97_05760.
D-Fructose <=> D-Fructose 1-phosphate. Protein N(pi)-phospho-L-histidine + D-Fructose <=> Protein histidine + D-Fructose 1-phosphate (R03232, EC 2.7.1.202). Catalysed by fructose PTS system EIIA component: AB5L97_13170; fructose PTS system EIIBC or EIIC component: AB5L97_01530.
2-Hydroxycyclohexan-1-one <=> 1-Oxa-2-oxo-3-hydroxycycloheptane. NADPH + 2-Hydroxycyclohexan-1-one + H+ + Oxygen <=> NADP+ + 1-Oxa-2-oxo-3-hydroxycycloheptane + H2O (R06622, EC 1.14.13.22). Catalysed by cyclohexanone monooxygenase: AB5L97_16925.
2-Carboxy-2,5-dihydro-5-oxofuran-2-acetate <=> 3-Carboxy-cis,cis-muconate (R03307, EC 5.5.1.2). Catalysed by 3-carboxy-cis,cis-muconate cycloisomerase: AB5L97_16280.
2-Carboxy-2,5-dihydro-5-oxofuran-2-acetate <=> 2-Oxo-2,3-dihydrofuran-5-acetate. 2-Carboxy-2,5-dihydro-5-oxofuran-2-acetate <=> 2-Oxo-2,3-dihydrofuran-5-acetate + CO2 (R03470, EC 4.1.1.44). Catalysed by 4-carboxymuconolactone decarboxylase: AB5L97_15935, AB5L97_16900; 3-oxoadipate enol-lactonase / 4-carboxymuconolactone decarboxylase: AB5L97_18550.
D-Allose 6-phosphate <=> D-Allulose 6-phosphate (R09030, EC 5.3.1.6). Catalysed by ribose 5-phosphate isomerase B: AB5L97_10660, AB5L97_16200, AB5L97_16505.
7-Methyl-3-oxo-6-octenoyl-CoA <=> 5-Methylhex-4-enoyl-CoA + Acetyl-CoA. 7-Methyl-3-oxo-6-octenoyl-CoA + CoA <=> 5-Methylhex-4-enoyl-CoA + Acetyl-CoA (R08091, EC 2.3.1.16). Catalysed by acetyl-CoA acyltransferase: AB5L97_08680.
(2E)-5-Methylhexa-2,4-dienoyl-CoA <=> 3-Hydroxy-5-methylhex-4-enoyl-CoA. (2E)-5-Methylhexa-2,4-dienoyl-CoA + H2O <=> 3-Hydroxy-5-methylhex-4-enoyl-CoA (R08093, EC 4.2.1.17). Catalysed by enoyl-CoA hydratase: AB5L97_19045.
5-Methyl-3-oxo-4-hexenoyl-CoA <=> 3-Methylcrotonyl-CoA. 5-Methyl-3-oxo-4-hexenoyl-CoA + CoA <=> 3-Methylcrotonyl-CoA + Acetyl-CoA (R08095, EC 2.3.1.16). Catalysed by acetyl-CoA acyltransferase: AB5L97_08680.
O-Phospho-L-serine <=> 3-Phosphonooxypyruvate. O-Phospho-L-serine + 2-Oxoglutarate <=> 3-Phosphonooxypyruvate + L-Glutamate (R04173, EC 2.6.1.52). Catalysed by phosphoserine aminotransferase: serC (AB5L97_04455).
2,3,4,5-Tetrahydrodipicolinate <=> (2S,4S)-4-Hydroxy-2,3,4,5-tetrahydrodipicolinate. 2,3,4,5-Tetrahydrodipicolinate + NAD+ + H2O <=> (2S,4S)-4-Hydroxy-2,3,4,5-tetrahydrodipicolinate + NADH + H+ (R04198, EC 1.17.1.8). Catalysed by 4-hydroxy-tetrahydrodipicolinate reductase: dapB (AB5L97_07435).
2,3,4,5-Tetrahydrodipicolinate <=> (2S,4S)-4-Hydroxy-2,3,4,5-tetrahydrodipicolinate. 2,3,4,5-Tetrahydrodipicolinate + NADP+ + H2O <=> (2S,4S)-4-Hydroxy-2,3,4,5-tetrahydrodipicolinate + NADPH + H+ (R04199, EC 1.17.1.8). Catalysed by 4-hydroxy-tetrahydrodipicolinate reductase: dapB.
Protoanemonin <=> cis-Acetylacrylate. Protoanemonin + H2O <=> cis-Acetylacrylate (R05510, EC 3.1.1.45). Catalysed by carboxymethylenebutenolidase: AB5L97_03990, AB5L97_04225.
2-Hydroxy-2-hydropyrone-4,6-dicarboxylate <=> 2-Pyrone-4,6-dicarboxylate. 2-Hydroxy-2-hydropyrone-4,6-dicarboxylate + NAD+ <=> 2-Pyrone-4,6-dicarboxylate + NADH + H+ (R04278, EC 1.1.1.312). Catalysed by 2-hydroxy-4-carboxymuconate semialdehyde hemiacetal dehydrogenase: AB5L97_18175.
2-Pyrone-4,6-dicarboxylate <=> (1E)-4-Oxobut-1-ene-1,2,4-tricarboxylate. 2-Pyrone-4,6-dicarboxylate + H2O <=> (1E)-4-Oxobut-1-ene-1,2,4-tricarboxylate (R04277, EC 3.1.1.57). Catalysed by 2-pyrone-4,6-dicarboxylate lactonase: AB5L97_18185.
2-Hydroxy-2-hydropyrone-4,6-dicarboxylate <=> 2-Pyrone-4,6-dicarboxylate. 2-Hydroxy-2-hydropyrone-4,6-dicarboxylate + NADP+ <=> 2-Pyrone-4,6-dicarboxylate + NADPH + H+ (R04279, EC 1.1.1.312). Catalysed by 2-hydroxy-4-carboxymuconate semialdehyde hemiacetal dehydrogenase: AB5L97_18175.
2,3,4,5-Tetrahydrodipicolinate <=> N-Succinyl-2-L-amino-6-oxoheptanedioate. Succinyl-CoA + 2,3,4,5-Tetrahydrodipicolinate + H2O <=> CoA + N-Succinyl-2-L-amino-6-oxoheptanedioate (R04365, EC 2.3.1.117). Catalysed by 2,3,4,5-tetrahydropyridine-2,6-dicarboxylate N-succinyltransferase: dapD (AB5L97_12740).
N-Succinyl-LL-2,6-diaminoheptanedioate <=> N-Succinyl-2-L-amino-6-oxoheptanedioate. N-Succinyl-LL-2,6-diaminoheptanedioate + 2-Oxoglutarate <=> N-Succinyl-2-L-amino-6-oxoheptanedioate + L-Glutamate (R04475, EC 2.6.1.17). Catalysed by acetylornithine/N-succinyldiaminopimelate aminotransferase: AB5L97_07685; N-succinyldiaminopimelate aminotransferase: AB5L97_11130.
4-Carboxy-4-hydroxy-2-oxoadipate <=> (1E,3E)-4-Hydroxybuta-1,3-diene-1,2,4-tricarboxylate. 4-Carboxy-4-hydroxy-2-oxoadipate <=> (1E)-4-Oxobut-1-ene-1,2,4-tricarboxylate + H2O (R04478, EC 4.2.1.83). Catalysed by 4-oxalmesaconate hydratase: AB5L97_18195.
cis-4-Carboxymethylenebut-2-en-4-olide <=> 2-Maleylacetate. cis-4-Carboxymethylenebut-2-en-4-olide + H2O <=> 2-Maleylacetate (R03893, EC 3.1.1.45). Catalysed by carboxymethylenebutenolidase: AB5L97_03990, AB5L97_04225.
3-Sulfocatechol <=> 2-Hydroxymuconate. 3-Sulfocatechol + Oxygen + H2O <=> 2-Hydroxymuconate + Sulfite (R07795, EC 1.13.11.2). Catalysed by catechol 2,3-dioxygenase: AB5L97_11020.
Chloroacetaldehyde <=> Chloroacetic acid. Chloroacetaldehyde + NAD+ + H2O <=> Chloroacetic acid + NADH + H+ (R05286, EC 1.2.1.3). Catalysed by aldehyde dehydrogenase (NAD+): AB5L97_18405.
Chloroacetic acid <=> Glycolate. Chloroacetic acid + H2O <=> Glycolate + Hydrochloric acid (R05287, EC 3.8.1.2). Catalysed by 2-haloacid dehalogenase: AB5L97_02060.
trans-3-Chloro-2-propene-1-ol <=> trans-3-Chloroallyl aldehyde. trans-3-Chloro-2-propene-1-ol + NAD+ <=> trans-3-Chloroallyl aldehyde + NADH + H+ (R05233, EC 1.1.1.1). Catalysed by alcohol dehydrogenase, propanol-preferring: AB5L97_02530, AB5L97_04060, AB5L97_09465, AB5L97_16930, adhP.
trans-3-Chloroallyl aldehyde <=> trans-3-Chloroacrylic acid. trans-3-Chloroallyl aldehyde + H2O <=> trans-3-Chloroacrylic acid + 2 H+ (R05237, EC 1.2.1.3). Catalysed by aldehyde dehydrogenase (NAD+): AB5L97_18405.
cis-3-Chloro-2-propene-1-ol <=> cis-3-Chloroallyl aldehyde. cis-3-Chloro-2-propene-1-ol + NAD+ <=> cis-3-Chloroallyl aldehyde + NADH + H+ (R05234, EC 1.1.1.1). Catalysed by alcohol dehydrogenase, propanol-preferring: AB5L97_02530, AB5L97_04060, AB5L97_09465, AB5L97_16930, adhP.
cis-3-Chloroallyl aldehyde <=> cis-3-Chloroacrylic acid. cis-3-Chloroallyl aldehyde + H2O <=> cis-3-Chloroacrylic acid + 2 H+ (R05238, EC 1.2.1.3). Catalysed by aldehyde dehydrogenase (NAD+): AB5L97_18405.
3-Vinylcatechol <=> 2-Hydroxy-6-oxoocta-2,4,7-trienoate. 3-Vinylcatechol + Oxygen <=> 2-Hydroxy-6-oxoocta-2,4,7-trienoate (R05404, EC 1.13.11.2). Catalysed by catechol 2,3-dioxygenase: AB5L97_11020.
Benzoylacetyl-CoA <=> Benzoyl-CoA. Benzoylacetyl-CoA + CoA <=> Benzoyl-CoA + Acetyl-CoA (R05506, EC 2.3.1.16). Catalysed by acetyl-CoA acyltransferase: AB5L97_08680.
Phenylpropanoate <=> cis-3-(Carboxy-ethyl)-3,5-cyclo-hexadiene-1,2-diol. Phenylpropanoate + Oxygen + NADH + H+ <=> cis-3-(Carboxy-ethyl)-3,5-cyclo-hexadiene-1,2-diol + NAD+ (R06782, EC 1.14.12.19). Catalysed by 3-phenylpropionate/trans-cinnamate dioxygenase ferredoxin reductase component: AB5L97_02225, AB5L97_04095, AB5L97_05075, AB5L97_12365, AB5L97_18395; 3-phenylpropionate/trans-cinnamate dioxygenase ferredoxin component: AB5L97_02230, AB5L97_04685.
4-Chlorocatechol <=> 3-Chloro-cis,cis-muconate. 4-Chlorocatechol + Oxygen <=> 3-Chloro-cis,cis-muconate (R04258, EC 1.13.11.1). Catalysed by catechol 1,2-dioxygenase: catA.
4-Chlorocatechol <=> 5-Chloro-2-hydroxymuconic semialdehyde. 4-Chlorocatechol + Oxygen <=> 5-Chloro-2-hydroxymuconic semialdehyde (R05406, EC 1.13.11.2). Catalysed by catechol 2,3-dioxygenase: AB5L97_11020.
Lactoyl-CoA <=> (S)-Lactate. Lactoyl-CoA + Acetate <=> (S)-Lactate + Acetyl-CoA (R05508, EC 2.8.3.1). Catalysed by propionate CoA-transferase: AB5L97_03080.
cis-2-Chloro-4-carboxymethylenebut-2-en-1,4-olide <=> 2-Chloromaleylacetate. cis-2-Chloro-4-carboxymethylenebut-2-en-1,4-olide + H2O <=> 2-Chloromaleylacetate (R05511, EC 3.1.1.45). Catalysed by carboxymethylenebutenolidase: AB5L97_03990, AB5L97_04225.
trans-4-Carboxymethylenebut-2-en-4-olide <=> 2-Maleylacetate. trans-4-Carboxymethylenebut-2-en-4-olide + H2O <=> 2-Maleylacetate (R06838, EC 3.1.1.45). Catalysed by carboxymethylenebutenolidase: AB5L97_03990, AB5L97_04225.
D-Mannonate <=> 2-Dehydro-3-deoxy-D-gluconate. D-Mannonate <=> 2-Dehydro-3-deoxy-D-gluconate + H2O (R05606, EC 4.2.1.8). Catalysed by mannonate dehydratase: manD (AB5L97_01970).
1-Hydroxy-2-naphthoate <=> (3Z)-4-(2-Carboxyphenyl)-2-oxobut-3-enoate. 1-Hydroxy-2-naphthoate + Oxygen <=> (3Z)-4-(2-Carboxyphenyl)-2-oxobut-3-enoate (R07657, EC 1.13.11.38). Catalysed by 1-hydroxy-2-naphthoate dioxygenase: AB5L97_03965.
(4S,7R)-4-Isopropenyl-7-methyl-2-oxo-oxepanone <=> (3S)-6-Hydroxy-3-isopropenyl-heptanoate. (4S,7R)-4-Isopropenyl-7-methyl-2-oxo-oxepanone + H2O <=> (3S)-6-Hydroxy-3-isopropenyl-heptanoate (R06392, EC 3.1.1.83). Catalysed by epsilon-lactone hydrolase: AB5L97_16920.
2,5-Dichloro-carboxymethylenebut-2-en-4-olide <=> 2,5-Dichloro-4-oxohex-2-enedioate. 2,5-Dichloro-carboxymethylenebut-2-en-4-olide + H2O <=> 2,5-Dichloro-4-oxohex-2-enedioate (R06835, EC 3.1.1.45). Catalysed by carboxymethylenebutenolidase: AB5L97_03990, AB5L97_04225.
1-Hydroxymethylnaphthalene <=> 1-Naphthaldehyde. 1-Hydroxymethylnaphthalene + NAD+ <=> 1-Naphthaldehyde + NADH + H+ (R06917, EC 1.1.1.1). Catalysed by alcohol dehydrogenase, propanol-preferring: AB5L97_02530, AB5L97_04060, AB5L97_09465, AB5L97_16930, adhP.
(2-Naphthyl)methanol <=> 2-Naphthaldehyde. (2-Naphthyl)methanol + NAD+ <=> 2-Naphthaldehyde + NADH + H+ (R06927, EC 1.1.1.1). Catalysed by alcohol dehydrogenase, propanol-preferring: AB5L97_02530, AB5L97_04060, AB5L97_09465, AB5L97_16930, adhP.
2-Phenylacetamide <=> Phenylacetic acid. 2-Phenylacetamide + H2O <=> Phenylacetic acid + Ammonia (R02540, EC 3.5.1.4). Catalysed by amidase: AB5L97_01150.
Benzamide <=> Benzoate. Benzamide + H2O <=> Benzoate + Ammonia (R05590, EC 3.5.1.4). Catalysed by amidase: AB5L97_01150.
Trinitrotoluene <=> 4-Hydroxylamino-2,6-dinitrotoluene. Trinitrotoluene + 2 NADPH + 2 H+ <=> 4-Hydroxylamino-2,6-dinitrotoluene + 2 NADP+ + H2O (R08014, EC 1.-.-.-). Catalysed by N-ethylmaleimide reductase: AB5L97_02075.
Trinitrotoluene <=> 4-Hydroxylamino-2,6-dinitrotoluene. Trinitrotoluene + 2 NADH + 2 H+ <=> 4-Hydroxylamino-2,6-dinitrotoluene + 2 NAD+ + H2O (R08017, EC 1.-.-.-). Catalysed by N-ethylmaleimide reductase: AB5L97_02075.
Trinitrotoluene <=> 2-Hydroxylamino-4,6-dinitrotoluene. Trinitrotoluene + 2 NADH + 2 H+ <=> 2-Hydroxylamino-4,6-dinitrotoluene + 2 NAD+ + H2O (R08042, EC 1.-.-.-). Catalysed by N-ethylmaleimide reductase: AB5L97_02075.
2-Fluorobenzoate <=> 2-Fluorocyclohexadiene-cis,cis-1,2-diol-1-carboxylate. 2-Fluorobenzoate + NADH + H+ + Oxygen <=> 2-Fluorocyclohexadiene-cis,cis-1,2-diol-1-carboxylate + NAD+ (R08100, EC 1.14.12.10). Catalysed by benzoate/toluate 1,2-dioxygenase subunit alpha: benA; benzoate/toluate 1,2-dioxygenase subunit beta: benB; benzoate/toluate 1,2-dioxygenase reductase component: benC.
2-Fluorobenzoate <=> 6-Fluorocyclohexadiene-cis,cis-1,2-diol-1-carboxylate. 2-Fluorobenzoate + NADH + H+ + Oxygen <=> 6-Fluorocyclohexadiene-cis,cis-1,2-diol-1-carboxylate + NAD+ (R08101, EC 1.14.12.10). Catalysed by benzoate/toluate 1,2-dioxygenase subunit alpha: benA; benzoate/toluate 1,2-dioxygenase subunit beta: benB; benzoate/toluate 1,2-dioxygenase reductase component: benC.
3-Fluorocatechol <=> 2-Fluoro-cis,cis-muconate. 3-Fluorocatechol + Oxygen <=> 2-Fluoro-cis,cis-muconate (R08114, EC 1.13.11.1). Catalysed by catechol 1,2-dioxygenase: catA.
5-Fluoromuconolactone <=> 2-Maleylacetate. 5-Fluoromuconolactone + H2O <=> 2-Maleylacetate + Hydrofluoric acid (R08120, EC 3.1.1.45). Catalysed by carboxymethylenebutenolidase: AB5L97_03990, AB5L97_04225.
4-Fluorocatechol <=> 3-Fluoro-cis,cis-muconate. 4-Fluorocatechol + Oxygen <=> 3-Fluoro-cis,cis-muconate (R08115, EC 1.13.11.1). Catalysed by catechol 1,2-dioxygenase: catA.
4-Fluoromuconolactone <=> 2-Maleylacetate. 4-Fluoromuconolactone + H2O <=> 2-Maleylacetate + Hydrofluoric acid (R08121, EC 3.1.1.45). Catalysed by carboxymethylenebutenolidase: AB5L97_03990, AB5L97_04225.
3-Fluorobenzoate <=> 3-Fluorocyclohexadiene-cis,cis-1,2-diol-1-carboxylate. 3-Fluorobenzoate + NADH + Oxygen + H+ <=> 3-Fluorocyclohexadiene-cis,cis-1,2-diol-1-carboxylate + NAD+ (R08108, EC 1.14.12.10). Catalysed by benzoate/toluate 1,2-dioxygenase subunit alpha: benA; benzoate/toluate 1,2-dioxygenase subunit beta: benB; benzoate/toluate 1,2-dioxygenase reductase component: benC.
3-Fluorocyclohexadiene-cis,cis-1,2-diol-1-carboxylate <=> 3-Fluorocatechol. 3-Fluorocyclohexadiene-cis,cis-1,2-diol-1-carboxylate + NAD+ <=> 3-Fluorocatechol + NADH + CO2 + H+ (R08111, EC 1.3.1.25). Catalysed by dihydroxycyclohexadiene carboxylate dehydrogenase: AB5L97_11855.
3-Fluorobenzoate <=> 5-Fluorocyclohexadiene-cis,cis-1,2-diol-1-carboxylate. 3-Fluorobenzoate + NADH + H+ + Oxygen <=> 5-Fluorocyclohexadiene-cis,cis-1,2-diol-1-carboxylate + NAD+ (R08109, EC 1.14.12.10). Catalysed by benzoate/toluate 1,2-dioxygenase subunit alpha: benA; benzoate/toluate 1,2-dioxygenase subunit beta: benB; benzoate/toluate 1,2-dioxygenase reductase component: benC.
5-Fluorocyclohexadiene-cis,cis-1,2-diol-1-carboxylate <=> 4-Fluorocatechol. 5-Fluorocyclohexadiene-cis,cis-1,2-diol-1-carboxylate + NAD+ <=> 4-Fluorocatechol + NADH + CO2 + H+ (R08112, EC 1.3.1.25). Catalysed by dihydroxycyclohexadiene carboxylate dehydrogenase: AB5L97_11855.
4-Fluorobenzoate <=> 4-Fluorocyclohexadiene-cis,cis-1,2-diol-1-carboxylate. 4-Fluorobenzoate + NADH + H+ + Oxygen <=> 4-Fluorocyclohexadiene-cis,cis-1,2-diol-1-carboxylate + NAD+ (R08110, EC 1.14.12.10). Catalysed by benzoate/toluate 1,2-dioxygenase subunit alpha: benA; benzoate/toluate 1,2-dioxygenase subunit beta: benB; benzoate/toluate 1,2-dioxygenase reductase component: benC.
4-Fluorocyclohexadiene-cis,cis-1,2-diol-1-carboxylate <=> 4-Fluorocatechol. 4-Fluorocyclohexadiene-cis,cis-1,2-diol-1-carboxylate + NAD+ <=> 4-Fluorocatechol + NADH + CO2 + H+ (R08113, EC 1.3.1.25). Catalysed by dihydroxycyclohexadiene carboxylate dehydrogenase: AB5L97_11855.
Tetrachlorocatechol <=> Tetrachloro-cis,cis-muconate. Tetrachlorocatechol + Oxygen <=> Tetrachloro-cis,cis-muconate (R09134, EC 1.13.11.1). Catalysed by catechol 1,2-dioxygenase: catA.
2,3,5-Trichlorodienelactone <=> 2,3,5-Trichloromaleylacetate. 2,3,5-Trichlorodienelactone + H2O <=> 2,3,5-Trichloromaleylacetate (R09136, EC 3.1.1.45). Catalysed by carboxymethylenebutenolidase: AB5L97_03990, AB5L97_04225.
3-Chloro-2-methyldienelactone <=> 3-Chloro-2-methylmaleylacetate. 3-Chloro-2-methyldienelactone + H2O <=> 3-Chloro-2-methylmaleylacetate (R09220, EC 3.1.1.45). Catalysed by carboxymethylenebutenolidase: AB5L97_03990, AB5L97_04225.
2-Chloro-5-methyl-cis-dienelactone <=> 2-Chloro-5-methylmaleylacetate. 2-Chloro-5-methyl-cis-dienelactone + H2O <=> 2-Chloro-5-methylmaleylacetate (R09222, EC 3.1.1.45). Catalysed by carboxymethylenebutenolidase: AB5L97_03990, AB5L97_04225.
3-O-Methylgallate <=> Gallate. 3-O-Methylgallate + Tetrahydrofolate <=> Gallate + 5-Methyltetrahydrofolate (R09271, EC 2.1.1.341). Catalysed by vanillate/3-O-methylgallate O-demethylase: AB5L97_05735, AB5L97_05740, AB5L97_05760.
Gallate <=> (1E)-4-Oxobut-1-ene-1,2,4-tricarboxylate. Gallate + Oxygen <=> (1E)-4-Oxobut-1-ene-1,2,4-tricarboxylate (R09565, EC 1.13.11.57). Catalysed by gallate dioxygenase: AB5L97_18180.
1D-chiro-Inositol <=> 1-Keto-D-chiro-inositol. 1D-chiro-Inositol + NAD+ <=> 1-Keto-D-chiro-inositol + NADH + H+ (R09951, EC 1.1.1.369). Catalysed by myo-inositol 2-dehydrogenase / D-chiro-inositol 1-dehydrogenase: iolG, AB5L97_04850, AB5L97_04890, AB5L97_04940, AB5L97_04965.
Methanesulfonic acid <=> Sulfite. Methanesulfonic acid + Reduced FMN + Oxygen <=> FMN + Sulfite + H2O + Formaldehyde (R10206, EC 1.14.14.34, 1.14.14.5). Catalysed by FMN reductase: AB5L97_19390.
cis-4-Hydroxycyclohexane-1-carboxylate <=> 4-Oxocyclohexanecarboxylate. cis-4-Hydroxycyclohexane-1-carboxylate + NAD+ <=> 4-Oxocyclohexanecarboxylate + NADH + H+ (R13283, EC 1.1.1.438). Catalysed by cis-4-hydroxycyclohexanecarboxylate dehydrogenase: AB5L97_05090.
4-Oxocyclohexanecarboxylate <=> 4-Oxocyclohex-2-ene-1-carboxylate. 4-Oxocyclohexanecarboxylate + Oxygen <=> 4-Oxocyclohex-2-ene-1-carboxylate + Hydrogen peroxide (R13285, EC 1.17.3.5). Catalysed by 4-oxocyclohexanecarboxylate 2-dehydrogenase: AB5L97_05115.
4-Oxocyclohex-2-ene-1-carboxylate <=> 4-Oxocyclohex-2,5-dienecarboxylate (R13325). Catalysed by 4-oxocyclohex-2-ene-1-carboxylate desaturase: AB5L97_05100.
2-Aminoethylphosphonate <=> Phosphonoacetaldehyde. 2-Aminoethylphosphonate + Oxygen + H2O <=> Phosphonoacetaldehyde + Ammonia + Hydrogen peroxide (R13389, EC 1.5.3.27). Catalysed by 2-(methylaminoethyl)phosphonate oxidase: AB5L97_18145.
3,24-Dioxocholest-4-en-26-oyl-CoA <=> 3-Oxochol-4-en-24-oyl-CoA. 3,24-Dioxocholest-4-en-26-oyl-CoA + CoA <=> 3-Oxochol-4-en-24-oyl-CoA + Propanoyl-CoA (R13467, EC 2.3.1.16). Catalysed by acetyl-CoA acyltransferase: AB5L97_08680.
3,22-Dioxochol-4-en-24-oyl-CoA <=> 3-Oxopregnene-20-carboxyl-CoA. 3,22-Dioxochol-4-en-24-oyl-CoA + CoA <=> 3-Oxopregnene-20-carboxyl-CoA + Acetyl-CoA (R13471, EC 2.3.1.16). Catalysed by acetyl-CoA acyltransferase: AB5L97_08680.
3-[(3aS,4S,5R,7aS)-5-Hydroxy-7a-methyl-1-oxooctahydro-1H-inden-4-yl]-3-oxopropanoyl-CoA <=> (3aS,4S,5R,7aS)-5-Hydroxy-7a-methyl-1-oxooctahydro-1H-indene-4-carboxyl-CoA + Acetyl-CoA. 3-[(3aS,4S,5R,7aS)-5-Hydroxy-7a-methyl-1-oxooctahydro-1H-inden-4-yl]-3-oxopropanoyl-CoA + CoA <=> (3aS,4S,5R,7aS)-5-Hydroxy-7a-methyl-1-oxooctahydro-1H-indene-4-carboxyl-CoA + Acetyl-CoA (R13479, EC 2.3.1.16). Catalysed by acetyl-CoA acyltransferase: AB5L97_08680.
9-Carboxy-6-methyl-3,7-dioxononanoyl-CoA <=> 7-Carboxy-4-methyl-5-oxoheptanoyl-CoA. 9-Carboxy-6-methyl-3,7-dioxononanoyl-CoA + CoA <=> 7-Carboxy-4-methyl-5-oxoheptanoyl-CoA + Acetyl-CoA (R13483, EC 2.3.1.16). Catalysed by acetyl-CoA acyltransferase: AB5L97_08680.

Other genes on the map:
AB5L97_04005: CaiB/BaiF CoA transferase family protein [K01796; EC 5.1.99.4]
AB5L97_04100: 2Fe-2S iron-sulfur cluster-binding protein [K04755]
AB5L97_05070: 2Fe-2S iron-sulfur cluster-binding protein [K04755]
AB5L97_18390: 2Fe-2S iron-sulfur cluster-binding protein [K04755]
sfnG (AB5L97_02420): (GenBank) dimethylsulfone monooxygenase SfnG [K17228; EC 1.14.14.35]
AB5L97_05080: cytochrome P450 [K27672; EC 1.14.15.40]
AB5L97_05095: SDR family oxidoreductase [K27673; EC 1.1.1.226]

Modules complete in this genome:
Formaldehyde assimilation, ribulose monophosphate pathway (M00345)
Pentose phosphate pathway (Pentose phosphate cycle) (M00004)
Pentose phosphate pathway, oxidative phase, glucose-6P => ribulose-5P (M00006)
Pentose phosphate pathway, non-oxidative phase, fructose-6P => ribose-5P (M00007)
Dissimilatory nitrate reduction, nitrate => ammonia (M00530)
Benzoate degradation, benzoate => catechol / methylbenzoate => methylcatechol (M00551)
Phosphate acetyltransferase-acetate kinase pathway, acetyl-CoA => acetate (M00579)
CAM (Crassulacean acid metabolism), dark (M00168)
Methylcitrate cycle (M00982)
